Glyoxylate and dicarboxylate metabolism in Salmonella enterica subsp enterica serovar Enteritidis str CDC 2010K 0968
Subsystem of AGORA2 Salmonella enterica subsp enterica serovar Enteritidis str CDC 2010K 0968, a genome-scale metabolic model of Salmonella enterica subsp enterica serovar Enteritidis str CDC 2010K 0968, version 2.01. It holds 11 reactions and 21 genes.

reaction | equation | compartment | EC | gene rule | PMID
formamidase | Formamide + H2O => Formate + Ammonium | cytosol | 3.5.1.49 | - | -
Formate Dehydrogenase | Formate + NAD+ => CO2 + NADH | cytosol | 1.2.1.2 | SEEE0968_RS12895 or SEEE0968_RS12905 or SEEE0968_RS12900 or (SEEE0968_RS00730 or SEEE0968_RS00735) or SEEE0968_RS00745 or SEEE0968_RS00740 or SEEE0968_RS00725 | -
Glyoxylate synthase, reversible | CoA + H+ + L-malate <=> Acetyl-CoA + glyoxylate + H2O | cytosol | 2.3.3.9 | 886715.3.74_44.peg | -
glyoxalate carboligase | 2 glyoxylate + H+ => 2-Hydroxy-3-oxopropanoate + CO2 | cytosol | 4.1.1.47 | SEEE0968_RS18070 | -
hydroxypyruvate isomerase | 3-hydroxypyruvate <=> 2-Hydroxy-3-oxopropanoate | cytosol | 5.3.1.22 | SEEE0968_RS18065 or SEEE0968_RS06310 | -
tartronate semialdehyde reductase irreversible | 2-Hydroxy-3-oxopropanoate + H+ + NADH => D-glycerate + NAD+ | cytosol | - | SEEE0968_RS18060 or SEEE0968_RS04595 | -
tartronate semialdehyde reductase, NADP | 2-Hydroxy-3-oxopropanoate + H+ + NADPH <=> D-glycerate + NADP+ | cytosol | 1.1.1.60 | SEEE0968_RS04595 or SEEE0968_RS18060 | -
Glyoxylate Oxidase | glyoxylate + H2O + NAD+ => 2 H+ + NADH + oxalate(2-) | cytosol | - | SEEE0968_RS05195 | -
lacaldehyde reductase (S-propane-1,2-diol forming) | H+ + (S)-lactaldehyde + NADH <=> (S)-propane-1,2-diol + NAD+ | cytosol | 1.1.1.77 | SEEE0968_RS05995 | -
Phosphoglycolate Phosphatase | 2-phosphonatoglycolate(3-) + H2O => glycolate + phosphate | cytosol | 3.1.3.18 | SEEE0968_RS03440 | -
L(+)-tartrate dehydratase | L-tartrate => H2O + Oxaloacetate | cytosol | 4.2.1.32 | SEEE0968_RS04080 or (SEEE0968_RS23340 or SEEE0968_RS16940 or SEEE0968_RS04075) | -

Genes: SEEE0968_RS12895, SEEE0968_RS12905, SEEE0968_RS12900, SEEE0968_RS00730, SEEE0968_RS00735, SEEE0968_RS00745, SEEE0968_RS00740, SEEE0968_RS00725, SEEE0968_RS18070, SEEE0968_RS05195, 886715.3.74_44.peg, SEEE0968_RS18065, SEEE0968_RS06310, SEEE0968_RS05995, SEEE0968_RS03440, SEEE0968_RS04080, SEEE0968_RS23340, SEEE0968_RS16940, SEEE0968_RS04075, SEEE0968_RS18060, SEEE0968_RS04595